Valine, leucine, and isoleucine metabolism in Homo sapiens
Subsystem of blankName (saracardoso/Metabolic_Models), a genome-scale metabolic model of Homo sapiens. It holds 52 reactions and 48 genes.

- AKG + valine => 3-methyl-2-oxobutyrate + glutamate in the cytosol. MAR03747 (EC 2.6.1.42), encoded by BCAT1. KEGG R01214; MetaNetX MNXR96230.
- 3-methyl-2-oxobutyrate + H+ + NADH <=> NAD+ + 2-Hydroxy-Isovalerate in the cytosol. Formation of 2-Hydroxy-Isovalerate (EC 1.1.1.27), encoded by (LDHB and LDHA) or LDHB or LDHA or UEVLD or LDHC or LDHAL6A or LDHAL6B. PMID 1429566.
- AKG + isoleucine => 2-oxo-3-methylvalerate + glutamate in the cytosol. MAR03777 (EC 2.6.1.42), encoded by BCAT1. KEGG R01090; MetaNetX MNXR96228.
- 2-oxo-3-methylvalerate + H+ + NADH => NAD+ + 2-Hydroxy-3-Methyl-Valerate in the cytosol. Formation of 2-Hydroxy-3-Methyl-Valerate (EC 1.1.1.27), encoded by (LDHB and LDHA) or LDHB or LDHA or UEVLD or LDHC or LDHAL6A or LDHAL6B. PMID 1429566. Closed in the default model.
- 2-methyl-3-oxopropanoate + H2O + NAD+ => 2 H+ + methylmalonate + NADH in the cytosol. MAR04797 (EC 1.2.1.3), encoded by ALDH3A2 or ALDH2 or ALDH1B1 or ALDH9A1 or ALDH7A1. PMID 10947204, 10989432, 1527093, 16683190, 8120000, 8155713, 8634152, 9787093. KEGG R03869; MetaNetX MNXR105358, MNXR95762. Closed in the default model.
- AKG + leucine => 4-methyl-2-oxopentanoate + glutamate in the cytosol. MAR06923 (EC 2.6.1.42, 2.6.1.6), encoded by BCAT1. KEGG R01090; MetaNetX MNXR96229.
- 4-methyl-2-oxopentanoate + O2 => beta-hydroxy-beta-methylbutyrate + CO2 in the cytosol. MAR06924 (EC 1.13.11.-), encoded by ALOXE3 or ALOX12B or IDO2. PMID 11027593, 11027593, 11027593, 11027593. MetaNetX MNXR103504.
- 3-methylcrotonyl-CoA + ubiquinol <=> isovaleryl-CoA + ubiquinone in the mitochondria. MAR03769 (EC 1.3.8.4), encoded by IVD. PMID 3597357, 9214289. KEGG R04095; MetaNetX MNXR95318.
- 3-methylcrotonyl-CoA + ATP + HCO3- => 3-methylglutaconyl-CoA + ADP + H+ + Pi in the mitochondria. MAR03773 (EC 6.4.1.4), encoded by MCCC1 and MCCC2. PMID 11401427. KEGG R04138; MetaNetX MNXR101411.
- 3-methylglutaconyl-CoA + H2O => HMG-CoA in the mitochondria. MAR03775 (EC 4.2.1.18), encoded by AUH. PMID 3071703. KEGG R02085; MetaNetX MNXR101513, MNXR107307. Closed in the default model.
- 3-methylglutaconyl-CoA + H2O => CoA + H+ + 3-Methyl-Glutaconate in the mitochondria. Formation of 3-Methyl-Glutaconate, no gene assigned. PMID 7603789.
- 2-methyl-3-oxopropanoate + H2O + O2 => H+ + H2O2 + methylmalonate in the cytosol. MAR03790 (EC 1.2.3.1), encoded by AOX1. PMID 11569919, 16143537. KEGG R03871; MetaNetX MNXR105359, MNXR108490. Closed in the default model.
- glycine + phenylacetyl-CoA => CoA + H+ + Phenylacetylglycine_phacgly in the cytosol. Glycine N-Acyltransferase, Phenylacetate (EC 2.3.1.13), no gene assigned. Closed in the default model.
- H2O + HMG-CoA => CoA + H+ + 3-Hydroxy-3-Methyl-Glutarate in the cytosol. Formation of 3-Hydroxy-3-Methyl-Glutarate, no gene assigned. PMID 11755680, 20470824.
- H+ + NADPH + 3-Methyl-Glutaconate => NADP+ + 3-Methyl-Glutarate in the cytosol. Formation of 3-Methyl-Glutarate, no gene assigned. PMID 20882351, 21050883. Closed in the default model.
- H2O + 3-Hydroxyisovaleryl Coenzyme A => CoA + H+ + 3-Hydroxyisovaleric Acid in the mitochondria. Formation of 3-Hydroxy-Isovalerate, no gene assigned. PMID 4684367, 7116632. Closed in the default model.
- 2-methylacetoacetyl-CoA + CoA => acetyl-CoA + propanoyl-CoA in the mitochondria. MAR03206 (EC 2.3.1.16), encoded by HADHA and HADHB and ACAA2. PMID 10064897, 1121274, 15043762, 2575092, 6378901, 7958339. KEGG R00927; MetaNetX MNXR95195.
- acetyl-CoA + isoleucine => CoA + H+ + Acetyl Isoleucine (Chemspider Id: 9964364) in the mitochondria. Acetylation of Isoleucine, no gene assigned. PMID 24816252. Closed in the default model.
- acetyl-CoA + leucine => CoA + H+ + N-Acetylleucine in the mitochondria. Acetylation of Leucine, no gene assigned. PMID 24816252. Closed in the default model.
- ATP + HCO3- + propanoyl-CoA => ADP + H+ + methylmalonyl-CoA + Pi in the mitochondria. MAR03208 (EC 6.4.1.3), encoded by PCCB and PCCA. PMID 2740237, 6765947. Rhea 43661, 43660; KEGG R01859; MetaNetX MNXR103100.
- methylmalonyl-CoA => (R)-methylmalonyl-CoA in the mitochondria. MAR03213 (EC 5.1.99.1), encoded by MCEE. PMID 11481338, 2862845, 3071715, 13934211, 11481338. Rhea 20555, 20553; KEGG R02765; MetaNetX MNXR101657.
- (R)-methylmalonyl-CoA => succinyl-CoA in the mitochondria. MAR03215 (EC 5.4.99.2), encoded by MMUT. PMID 2453061, 6124211, 9285782. Rhea 22889, 22888; KEGG R00833; MetaNetX MNXR101661.
- H+ + methylmalonyl-CoA => CO2 + propanoyl-CoA in the mitochondria. MAR08787 (EC 4.1.1.9), encoded by MLYCD. KEGG R00923; MetaNetX MNXR101656.
- propanoyl-CoA + ubiquinone => acrylyl-CoA + ubiquinol in the mitochondria. MAR03211 (EC 1.3.8.7), encoded by ACADM. PMID 10502673, 3597357, 4062874. KEGG R00924; MetaNetX MNXR103101.
- AMP + H+ + propanoyl-CoA => CoA + propinol adenylate in the mitochondria. MAR03796 (EC 6.2.1.1, 6.2.1.17), encoded by ACSS3 or ACSS2 or ACSS1. PMID 10843999, 1924964, 2009071, 2884217, 7341659. KEGG R00926; MetaNetX MNXR105315, MNXR106754. Closed in the default model.
- H2O + methylmalonyl-CoA <=> CoA + H+ + methylmalonate in the mitochondria. (S)-Methylmalonyl Coenzyme A Hydrolase (EC 3.1.2.17), no gene assigned. PMID 3071714, 6885824. MetaNetX MNXR105351.
- CoA + H+ + methylmalonate => (R)-methylmalonyl-CoA + H2O in the mitochondria. MAR03763 (EC 3.1.2.17, 1.2.1.18), encoded by ALDH6A1. PMID 3071714, 6885824. KEGG R02764; MetaNetX MNXR105351.
- AKG + valine => 3-methyl-2-oxobutyrate + glutamate in the mitochondria. MAR03744 (EC 2.6.1.42), encoded by BCAT2. PMID 12234469, 12504794, 8938168, 9681479, 974100. KEGG R01214; MetaNetX MNXR96230. Closed in the default model.
- 3-methyl-2-oxobutyrate + CoA + NAD+ => CO2 + isobutyryl-CoA + NADH in the mitochondria. MAR03748 (EC 1.2.1.25), encoded by BCKDHB and TMEM91 and BCKDHA. KEGG R01210; MetaNetX MNXR102173, MNXR107999. Closed in the default model.
- CoA + S-(2-methylpropanoyl)-dihydrolipoamide <=> dihydrolipoamide + isobutyryl-CoA in the mitochondria. MAR06417 (EC 2.3.1.168), encoded by DBT. PMID 9665099, 2699399, 9665099, 2699399. KEGG R02662; MetaNetX MNXR107649, MNXR97451.
- isobutyryl-CoA + ubiquinone => methacrylyl-CoA + ubiquinol in the mitochondria. MAR03751 (EC 1.3.8.1, 1.3.99.12), encoded by ACADS or ACADSB. PMID 12855692, 6401712, 6874697, 3597357. KEGG R02660. Closed in the default model.
- H2O + methacrylyl-CoA => 3-hydroxyisobutyryl-CoA in the mitochondria. MAR03753 (EC 4.2.1.17), encoded by HADHA and EHHADH and ECHS1. PMID 10671535, 12467702. KEGG R04224; MetaNetX MNXR97885.
- 3-hydroxyisobutyryl-CoA + H2O => 3-hydroxyisobutyrate + CoA + H+ in the mitochondria. MAR03755 (EC 3.1.2.4), encoded by HIBCH. PMID 11580916, 8188708. KEGG R03352; MetaNetX MNXR108112.
- 3-hydroxyisobutyrate + NAD+ => 2-methyl-3-oxopropanoate + H+ + NADH in the mitochondria. MAR03757 (EC 1.1.1.31, 1.1.1.35), encoded by HSD17B10 or HIBADH or HADH. PMID 10329704, 10989433, 16466957, 16794601, 6773478, 8313870, 8687463. KEGG R02047; MetaNetX MNXR100634.
- 2-methyl-3-oxopropanoate + CoA + NAD+ => (R)-methylmalonyl-CoA + H+ + NADH in the mitochondria. MAR03761 (EC 1.2.1.18), encoded by ALDH6A1. PMID 10989432, 2768248. KEGG R03381; MetaNetX MNXR101668, MNXR108132.
- 2-methyl-3-oxopropanoate + CoA + NAD+ => CO2 + NADH + propanoyl-CoA in the mitochondria. MAR03795 (EC 1.2.1.27), encoded by ALDH6A1. PMID 10989432, 1527093, 2768248, 8120000. KEGG R00922; MetaNetX MNXR101662.
- 2-methyl-3-oxopropanoate + glutamate <=> AKG + L-3-amino-isobutanoate in the mitochondria. MAR08088 (EC 2.6.1.22), encoded by ABAT. KEGG R04188; MetaNetX MNXR108721, MNXR94851.
- AKG + isoleucine => 2-oxo-3-methylvalerate + glutamate in the mitochondria. MAR03778 (EC 2.6.1.42), encoded by BCAT2. PMID 12234469, 12504794, 8938168, 9681479, 974100. KEGG R01090; MetaNetX MNXR96228, MNXR96229.
- 2-oxo-3-methylvalerate + H+ + lipoamide => CO2 + S-(2-methylbutanoyl)-dihydrolipoamide in the mitochondria. MAR06419 (EC 1.2.4.4), encoded by BCKDHB and TMEM91 and BCKDHA. PMID 11839747, 12387880, 15576032. KEGG R04225; MetaNetX MNXR108745, MNXR94911.
- CoA + S-(2-methylbutanoyl)-dihydrolipoamide => 2-methylbutyryl-CoA + dihydrolipoamide in the mitochondria. MAR06420 (EC 2.3.1.168), encoded by DBT. PMID 1943690. KEGG R03174; MetaNetX MNXR108002, MNXR97450.
- 2-methylbutyryl-CoA + ubiquinone => tiglyl-CoA + ubiquinol in the mitochondria. MAR03783 (EC 1.3.8.1, 1.3.99.12), encoded by ACADS or ACADSB. PMID 6401712. KEGG R03172; MetaNetX MNXR108000. Closed in the default model.
- H2O + tiglyl-CoA => (S)-3-hydroxy-2-methylbutyryl-CoA in the mitochondria. MAR03785 (EC 4.2.1.17), encoded by HADHA and EHHADH and ECHS1. PMID 10671535, 12467702. KEGG R04204; MetaNetX MNXR97894.
- (S)-3-hydroxy-2-methylbutyryl-CoA + NAD+ <=> 2-methylacetoacetyl-CoA + H+ + NADH in the mitochondria. MAR03823 (EC 1.1.1.178, 1.1.1.35), encoded by HSD17B10 or HADH. PMID 10329704, 7639524, 8687463. KEGG R04203; MetaNetX MNXR100550.
- (S)-3-hydroxy-2-methylbutyryl-CoA + H2O => CoA + H+ + 2-Methyl-3-Hydroxy-Butyrate in the mitochondria. Formation of 2-Methyl-3-Hydroxy-Butyrate, no gene assigned. PMID 10755375, 1861461, 8487503. Closed in the default model.
- 2-oxo-3-methylvalerate + CoA + NAD+ => 2-methylbutyryl-CoA + CO2 + NADH in the mitochondria. MAR03780 (EC 1.2.1.25), encoded by BCKDHB and TMEM91 and BCKDHA. KEGG R03171; MetaNetX MNXR102174, MNXR107999. Closed in the default model.
- 2-methyl-3-oxopropanoate + glutamate <=> AKG + D-3-amino-isobutanoate in the mitochondria. MAR03792 (EC 2.6.1.22, 2.6.1.40), encoded by AGXT2 or ABAT. PMID 5773299. KEGG R02048; MetaNetX MNXR105346.
- AKG + leucine => 4-methyl-2-oxopentanoate + glutamate in the mitochondria. MAR03765 (EC 2.6.1.42, 2.6.1.6), encoded by BCAT2. PMID 12234469, 12504794, 8938168, 9681479, 974100. KEGG R01090; MetaNetX MNXR96229.
- 4-methyl-2-oxopentanoate + H+ + lipoamide => CO2 + S-(3-methylbutanoyl)-dihydrolipoamide in the mitochondria. MAR06421 (EC 1.2.4.4), encoded by BCKDHB and TMEM91 and BCKDHA. PMID 11839747, 12387880, 15576032. KEGG R01702; MetaNetX MNXR107132, MNXR95029.
- CoA + S-(3-methylbutanoyl)-dihydrolipoamide => dihydrolipoamide + isovaleryl-CoA in the mitochondria. MAR06422 (EC 2.3.1.168), encoded by DBT. PMID 1943690. KEGG R04097; MetaNetX MNXR108654, MNXR97452.
- 4-methyl-2-oxopentanoate + CoA + NAD+ => CO2 + isovaleryl-CoA + NADH in the mitochondria. MAR03767 (EC 1.2.1.25), encoded by BCKDHB and TMEM91 and BCKDHA. KEGG R01651; MetaNetX MNXR102172, MNXR107999. Closed in the default model.
- 2-methyl-3-oxopropanoate + H2O + NAD+ => 2 H+ + methylmalonate + NADH in the mitochondria. MAR03759 (EC 1.2.1.3, 1.2.3.1), encoded by ALDH3A2 or ALDH2 or ALDH1B1 or AOX1 or ALDH9A1 or ALDH7A1. PMID 10947204, 10989432, 1527093, 16683190, 8120000, 8155713, 8634152, 9787093. KEGG R03869; MetaNetX MNXR105358, MNXR95762. Closed in the default model.
- 3-methyl-2-oxobutyrate + H+ + lipoamide => CO2 + S-(2-methylpropanoyl)-dihydrolipoamide in the mitochondria. MAR06416 (EC 1.2.4.4), encoded by BCKDHB and TMEM91 and BCKDHA. PMID 11839747, 12387880, 15576032. KEGG R01701; MetaNetX MNXR107131, MNXR94910.

Genes: HADHA, HADHB, ACAA2, PCCB, PCCA, ACADM, MCEE, MMUT, BCAT1, BCAT2, HSD17B10, HIBADH, HADH, ALDH6A1, ALDH3A2, ALDH2, ALDH1B1, ALDH9A1, ALDH7A1, DBT, BCKDHB, TMEM91, BCKDHA, ALOXE3, ALOX12B, IDO2, ABAT, MLYCD, ACADS, ACADSB, EHHADH, ECHS1, HIBCH, AOX1, IVD, MCCC1, MCCC2, AUH, AGXT2, ACSS3, ACSS2, ACSS1, LDHB, LDHA, UEVLD, LDHC, LDHAL6A, LDHAL6B